One subsystem of iDT1294Photo (wasd-2025/PNSB), a genome-scale metabolic model of an organism or community that the file does not name: 14 reactions and 18 genes.
The model file names no subsystems; reactions are grouped by the subsystem or pathway that their identifiers have in BiGG, VMH, KEGG or MetaCyc, so a group may be only a fragment of its pathway.

- CoA + S Succinyldihydrolipoamide -> Dihydrolipoamide + Succinyl-CoA in the unknown. Oxoglutarate dehydrogenase (dihydrolipoamide S-succinyltransferase) (EC 2.3.1.61), encoded by RPE_RS01485.
- CoA + Succinate + ATP <-> Phosphate + ADP + Succinyl-CoA in the unknown. Succinyl-CoA synthetase (ADP-forming) (EC 6.2.1.5), encoded by RPE_RS16045 and RPE_RS16050.
- Fumarate + H2O <-> L-Malate in the unknown. Fumarase (EC 4.2.1.2), encoded by RPE_RS07895.
- NAD+ + L-Malate <-> NADH + H+ + Oxaloacetate in the unknown. Malate dehydrogenase (EC 1.1.1.299, 1.1.1.37), encoded by RPE_RS01505.
- H2O + Oxaloacetate + Acetyl-CoA -> CoA + Citrate + H+ in the unknown. Citrate synthase (EC 2.3.3.1, 2.3.3.16, 2.3.3.3), encoded by RPE_RS12875.
- Citrate <-> Isocitrate in the unknown. Aconitate hydratase (EC 4.2.1.3), encoded by RPE_RS01665 and RPE_RS01700.
- NADP+ + Isocitrate -> CO2 + NADPH + 2-Oxoglutarate in the unknown. Isocitrate dehydrogenase (NADP) (EC 1.1.1.42), encoded by RPE_RS02385.
- CoA + NAD+ + 2-Oxoglutarate -> CO2 + NADH + Succinyl-CoA in the unknown. 2-Oxogluterate dehydrogenase (EC 1.2.1.52, 1.2.4.2, 1.8.1.4), encoded by RPE_RS01485 and RPE_RS13130 and RPE_RS01455.
- H2O + Cis-Aconitate <-> Isocitrate in the unknown. Aconitase (half-reaction B, Isocitrate hydro-lyase) (EC 4.2.1.3), encoded by RPE_RS01555.
- Citrate <-> H2O + Cis-Aconitate in the unknown. Aconitase (half-reaction A, Citrate hydro-lyase) (EC 4.2.1.3), encoded by RPE_RS01555.
- Citrate -> Acetate + Oxaloacetate in the unknown. Citrate lyase (EC 4.1.3.6), encoded by RPE_RS17190 and RPE_RS17180 and RPE_RS17185.
- Fumarate + Menaquinol 8 -> Succinate + Menaquinone 8 in the unknown. Fumarate reductase, encoded by (RPE_RS02580 and RPE_RS02575) or RPE_RS21995.
- Succinate + FAD -> Fumarate + FADH2 in the unknown. Succinate dehydrogenase (EC 1.3.5.1), no gene assigned.
- Fumarate + 2-Demethylmenaquinol 8 -> Succinate + 2-Demethylmenaquinone 8 in the unknown. Fumarate reductase (EC 1.3.99.1), encoded by (RPE_RS02580 and RPE_RS02575) or RPE_RS21995.

Genes: RPE_RS07895, RPE_RS01665, RPE_RS01700, RPE_RS12875, RPE_RS02385, RPE_RS01505, RPE_RS16045, RPE_RS16050, RPE_RS01555, RPE_RS01485, RPE_RS13130, RPE_RS01455, RPE_RS17190, RPE_RS17180, RPE_RS17185, RPE_RS02580, RPE_RS02575, RPE_RS21995

Subsystem: Citric Acid Cycle